One subsystem of Escherichia coli SE11 (cgj-tang/MAMBO_MCMC_run), a genome-scale metabolic model of Escherichia coli SE11: 7 reactions and 6 genes.
The model file names no subsystems; reactions are grouped by the subsystem or pathway that their identifiers have in BiGG, VMH, KEGG or MetaCyc, so a group may be only a fragment of its pathway.

- (S)-3-hydroxybutanoyl-CoA(4-) ⇌ (R)-3-hydroxybutanoyl-CoA(4-) in the cytosol. (S)-3-Hydroxybutanoyl-coa[c] 3-epimerase (EC 5.1.2.3), encoded by 6666666.59080.peg.4357 [g13] or 6666666.59080.peg.2847 [g14].
- (R)-3-hydroxybutyrate + NAD+ ⇌ acetoacetate + H+ + NADH in the cytosol. (R)-3-Hydroxybutanoate:NAD+ oxidoreductase (EC 1.1.1.30), encoded by 6666666.59080.peg.3190 [g227].
- R R 2 3 Butanediol + NAD+ ⇌ (R)-Acetoin + H+ + NADH in the cytosol. R R butanediol dehydrogenase (EC 1.1.1.4), encoded by 6666666.59080.peg.4974 [g86].
- (R)-Acetoin + NAD+ → Diacetyl + H+ + NADH in the cytosol. acetoin dehydrogenase (EC 1.1.1.5), encoded by 6666666.59080.peg.4974 [g86].
- FAD + glutaryl-CoA(5-) + H+ → crotonoyl-CoA(4-) + CO2 + FADH2 in the cytosol. glutaryl-CoA dehydrogenase (EC 1.3.8.6), no gene assigned.
- H2O + NAD+ + Succinic semialdehyde ⇌ 2 H+ + NADH + Succinate in the cytosol. succinate-semialdehyde dehydrogenase (NAD), reversible (EC 1.2.1.16, 1.2.1.24), encoded by 6666666.59080.peg.1773 [g985].
- H2O + NADP+ + Succinic semialdehyde ⇌ 2 H+ + NADPH + Succinate in the cytosol. succinate-semialdehyde dehydrogenase (NADP), reversible (EC 1.2.1.16), encoded by 6666666.59080.peg.1773 [g985] or 6666666.59080.peg.3115 [g986].

Subsystem: Butanoate metabolism